E. coli iJR904 (bioasp/meneco-pp): Methylglyoxal Metabolism
Organism: an organism or community that the file does not name
6 reactions.
The model file names no subsystems; reactions are grouped by the subsystem or pathway that their identifiers have in BiGG, VMH, KEGG or MetaCyc, so a group may be only a fragment of its pathway.

1. Aminoacetone:oxygen oxidoreductase(deaminating)(flavin-containing) (AACTOOR), EC 1.4.3.21, 1.4.3.4, 1.4.3.6
   Aminoacetone + H2O + O2 → Hydrogen peroxide + Methylglyoxal + Ammonium  (cytosol)

2. Aldose reductase (methylglyoxal) (ALR2), EC 1.1.1, 1.1.1.-
   H+ + Methylglyoxal + NADPH → Acetol cytosol + NADP+  (cytosol)

3. D-Lactaldehyde:NAD+ 1-oxidoreductase (LALDO2x), EC 1.1.1.78, 1.1.1.79
   H+ + Methylglyoxal + NADH → lald-D + NAD+  (cytosol)

4. Lacaldehyde reductase (R-propane-1,2-diol forming) (LCARR), EC 1.1.1.77
   H+ + lald-D + NADH ⇌ NAD+ + (R)-Propane-1,2-diol  (cytosol)

5. Lactoylglutathione lyase (LGTHL), EC 4.4.1.5
   Reduced glutathione + Methylglyoxal → (R)-S-Lactoylglutathione  (cytosol)

6. Methylglyoxal synthase (MGSA), EC 4.2.3.3
   Dihydroxyacetone phosphate → Methylglyoxal + Phosphate  (cytosol)